# Mycolic acid biosynthesis - Escherichia coli O6:K2:H1 CFT073 (UPEC)
KEGG pathway ecc00074
Organism: Escherichia coli O6:K2:H1 CFT073 (UPEC) (Prokaryotes > Bacteria > Enterobacteria > Escherichia)
The steps and any description are KEGG's general ones. This genome's genes are matched to them by orthology.
Class: Metabolism > Lipid metabolism

Mycolic acids are alpha-alkyl, beta-hydroxy long-chain fatty acids, which are essential components of the cell walls of mycobacteria and related bacteria such as Nocardia and Rhodococcus. The structures of mycolic acids are composed of a meromycolic chain and an alpha-branch. Functional groups and carbon chain lengths vary depending on the genus, species and strain levels of bacteria. Corynebacteria also synthesize mycolic acids, called corynomycolic acids, which are shorter and less modified than mycobacterial mycolic acids. In mycobacteria, the biosynthetic pathway starts with de novo synthesis and elongation of fatty acids by FAS I and FAS II, respectively. FAS II products undergo further elongation, desaturation and modification to produce meromycolic acids, while carboxylation of very-long-chain acyl-CoA further elongated by FAS I yields carboxyacyl-CoA (alpha-branch). Mycolic beta-ketoester formed by condensation of the activated meromycolic chain and the carboxylated acyl chain, upon reduction, leads to the mature mycolate, TMM (trehalose monomycolate). Mycolyltransferase (Ag85) then catalyzes the transfer of a mycolate from TMM to the cell wall arabinogalactan and to other TMMs to form mAGP and TDM (trehalose dimycolate), respectively.

## Reactions
  Malonyl-CoA + Acyl-carrier protein => Malonyl-[acyl-carrier protein]. Malonyl-CoA + Acyl-carrier protein <=> CoA + Malonyl-[acyl-carrier protein] (R01626, EC 2.3.1.39). Catalysed by [acyl-carrier-protein] S-malonyltransferase: fabD (c1361).
  Apo-[acyl-carrier protein] => Acyl-carrier protein. CoA + Apo-[acyl-carrier protein] <=> Adenosine 3',5'-bisphosphate + Acyl-carrier protein (R01625, EC 2.7.8.7). Catalysed by holo-[acyl-carrier protein] synthase: acpS (c3087); enterobactin synthetase component D / holo-[acyl-carrier protein] synthase: entD (c0668).

## Other genes on the map
  c1199: Putative acyl carrier protein [K02078]
  c1200: Putative acyl carrier protein [K02078]
  acpP (c1364): Acyl carrier protein [K02078]
  c3714: Hypothetical protein [K02078]

## Compounds on the reference map, across all species
Acetyl-CoA; D-Glucose; Malonyl-CoA; Acyl-carrier protein; alpha,alpha-Trehalose; Malonyl-[acyl-carrier protein]; Long-chain acyl-CoA; Apo-[acyl-carrier protein]; Long-chain acyl-[acyl-carrier protein]; Very-long-chain acyl-CoA; Glucose monomycolate; Very-long-chain alpha-carboxyacyl-CoA; Long-chain 3-oxoacyl-[acyl-carrier protein]; Long-chain (3R)-3-hydroxyacyl-[acyl-carrier protein]; Long-chain trans-2-enoyl-[acyl-carrier protein]; Very-long-chain acyl-[acyl-carrier protein]; Very-long-chain 3-oxoacyl-[acyl-carrier protein]; Very-long-chain (3R)-3-hydroxyacyl-[acyl-carrier protein]; Very-long-chain trans-2-enoyl-[acyl-carrier protein]; Ultra-long-chain mono-unsaturated acyl-[acyl-carrier protein]; Ultra-long-chain mono-unsaturated 3-oxo-fatty acyl-[acyl-carrier protein]; Ultra-long-chain mono-unsaturated (3R)-3-hydroxyacyl-[acyl-carrier protein]; Ultra-long-chain mono-unsaturated trans-2-enoyl-[acyl-carrier protein]; Ultra-long-chain di-unsaturated acyl-[acyl-carrier protein]; Ultra-long-chain di-unsaturated 3-oxo-fatty acyl-[acyl-carrier protein]; Ultra-long-chain di-unsaturated (3R)-3-hydroxyacyl-[acyl-carrier protein]; Ultra-long-chain di-unsaturated trans-2-enoyl-[acyl-carrier protein]; Meromycolic acid; Meromycoloyl-[acp Pks13]; Trehalose mycolic-beta-ketoester; Trehalose monomycolate; Trehalose dimycolate; Mycolic acid; mAGP

## Related pathways
  Fatty acid biosynthesis; Starch and sucrose metabolism
